# Biotin metabolism - Azoarcus sp. KH32C
KEGG pathway aza00780
Organism: Azoarcus sp. KH32C (Prokaryotes > Bacteria > Betaproteobacteria > Azoarcus)
Projected from a reference pathway through KEGG orthologs, so not all of it need apply to this organism.
Class: Metabolism > Metabolism of cofactors and vitamins

Biotin (vitamin H or vitamin B7) is the essential cofactor of biotin-dependent carboxylases, such as pyruvate carboxylase and acetyl-CoA carboxylase. Mammals cannot synthesize biotin, while in bacteria, fungi, and plants it is synthesized from pimelate thioester through different pathways. In E. coli and many organisms, pimelate thioester is derived from malonyl-ACP. The pathway starts with the methylation to malonyl-ACP methyl ester, followed by the fatty acid chain elongation cycle to form pimeloyl-ACP methyl ester, which is then demethylated to form pimeloyl-ACP. Pimeloyl-ACP is converted to biotin through the final four steps in the biotin bicyclic ring assembly, which are conserved among biotin-producing organisms. In B. subtilis, biotin is derived from pimeloyl-ACP formed by oxidative cleavage of long-chain acyl-ACPs. Some bacteria synthesize biotin from pimeloyl-CoA derived from pimelate. Biotin is covalently attached to biotin-dependent carboxylase by biotin protein ligase, also known as holocarboxylase synthase in mammals, to form an active holocarboxylase. After degradation of the biotinylated carboxylase into biocytin, it is further degraded by biotinidase to release free biotin, which is recycled in holocarboxylase synthesis. Biotin is catabolized by beta-oxidation of the valeric acid side chain or oxidation of sulfur in the heterocyclic ring.

## Pimeloyl-ACP biosynthesis, BioC-BioH pathway, malonyl-ACP => pimeloyl-ACP (module M00572, complete in this genome)
1. Malonyl-[acyl-carrier protein] => Malonyl-[acp] methyl ester. S-Adenosyl-L-methionine + Malonyl-[acyl-carrier protein] <=> S-Adenosyl-L-homocysteine + Malonyl-[acp] methyl ester (R09543, EC 2.1.1.197). Catalysed by malonyl-CoA O-methyltransferase: bioC (AZKH_0993), bioC (AZKH_2396), bioC (AZKH_2512).
2. Malonyl-[acp] methyl ester => 3-Ketoglutaryl-[acp] methyl ester. Malonyl-[acp] methyl ester + Malonyl-[acyl-carrier protein] <=> 3-Ketoglutaryl-[acp] methyl ester + CO2 + Acyl-carrier protein (R10115, EC 2.3.1.179, 2.3.1.41). Catalysed by 3-oxoacyl-[acyl-carrier-protein] synthase I: fabF (AZKH_1776); 3-oxoacyl-[acyl-carrier-protein] synthase II: fabF (AZKH_2847), fabF (AZKH_p0024), fabF (AZKH_p0439).
3. 3-Ketoglutaryl-[acp] methyl ester => 3-Hydroxyglutaryl-[acp] methyl ester. 3-Ketoglutaryl-[acp] methyl ester + NADPH + H+ <=> 3-Hydroxyglutaryl-[acp] methyl ester + NADP+ (R10116, EC 1.1.1.100). Catalysed by 3-oxoacyl-[acyl-carrier protein] reductase: fabG (AZKH_1773), AZKH_1970, dzdZ (AZKH_2150), fabG (AZKH_2261), fabG (AZKH_2849).
4. 3-Hydroxyglutaryl-[acp] methyl ester => Enoylglutaryl-[acp] methyl ester. 3-Hydroxyglutaryl-[acp] methyl ester <=> Enoylglutaryl-[acp] methyl ester + H2O (R10117, EC 4.2.1.59). Catalysed by 3-hydroxyacyl-[acyl-carrier-protein] dehydratase: fabA_fabZ (AZKH_1781), fabA_fabZ (AZKH_2389).
5. Enoylglutaryl-[acp] methyl ester => Glutaryl-[acp] methyl ester. Enoylglutaryl-[acp] methyl ester + NADPH + H+ <=> Glutaryl-[acp] methyl ester + NADP+ (R10118, EC 1.3.1.10). Catalysed by enoyl-[acyl-carrier protein] reductase I: fabI (AZKH_1838), AZKH_2071.
6. Glutaryl-[acp] methyl ester => 3-Ketopimeloyl-[acp] methyl ester. Glutaryl-[acp] methyl ester + Malonyl-[acyl-carrier protein] <=> 3-Ketopimeloyl-[acp] methyl ester + CO2 + Acyl-carrier protein (R10119, EC 2.3.1.179, 2.3.1.41). Catalysed by 3-oxoacyl-[acyl-carrier-protein] synthase I: fabF; 3-oxoacyl-[acyl-carrier-protein] synthase II: fabF.
7. 3-Ketopimeloyl-[acp] methyl ester => 3-Hydroxypimeloyl-[acp] methyl ester. 3-Ketopimeloyl-[acp] methyl ester + NADPH + H+ <=> 3-Hydroxypimeloyl-[acp] methyl ester + NADP+ (R10120, EC 1.1.1.100). Catalysed by 3-oxoacyl-[acyl-carrier protein] reductase: fabG, AZKH_1970, dzdZ.
8. 3-Hydroxypimeloyl-[acp] methyl ester => Enoylpimeloyl-[acp] methyl ester. 3-Hydroxypimeloyl-[acp] methyl ester <=> Enoylpimeloyl-[acp] methyl ester + H2O (R10121, EC 4.2.1.59). Catalysed by 3-hydroxyacyl-[acyl-carrier-protein] dehydratase: fabA_fabZ.
9. Enoylpimeloyl-[acp] methyl ester => Pimeloyl-[acyl-carrier protein] methyl ester. Enoylpimeloyl-[acp] methyl ester + NADPH + H+ <=> Pimeloyl-[acyl-carrier protein] methyl ester + NADP+ (R10122, EC 1.3.1.10). Catalysed by enoyl-[acyl-carrier protein] reductase I: fabI, AZKH_2071.
10. Pimeloyl-[acyl-carrier protein] methyl ester => Pimeloyl-[acyl-carrier protein]. Pimeloyl-[acyl-carrier protein] methyl ester + H2O <=> Pimeloyl-[acyl-carrier protein] + Methanol (R09725, EC 3.1.1.85). Catalysed by pimeloyl-[acyl-carrier protein] methyl ester esterase: bioH (AZKH_2397).

## Biotin biosynthesis, pimeloyl-ACP/CoA => biotin (module M00123, complete in this genome)
1. Pimeloyl-[acyl-carrier protein] => 8-Amino-7-oxononanoate. Pimeloyl-[acyl-carrier protein] + L-Alanine <=> 8-Amino-7-oxononanoate + Acyl-carrier protein + CO2 (R10124, EC 2.3.1.47). Catalysed by 8-amino-7-oxononanoate synthase: bioF (AZKH_2398).
2. New starting compound: Pimeloyl-CoA => 8-Amino-7-oxononanoate. Pimeloyl-CoA + L-Alanine <=> 8-Amino-7-oxononanoate + CoA + CO2 (R03210, EC 2.3.1.47). Catalysed by 8-amino-7-oxononanoate synthase: bioF.
3. 8-Amino-7-oxononanoate => 7,8-Diaminononanoate. S-Adenosyl-L-methionine + 8-Amino-7-oxononanoate <=> S-Adenosyl-4-methylthio-2-oxobutanoate + 7,8-Diaminononanoate (R03231, EC 2.6.1.62). Catalysed by adenosylmethionine---8-amino-7-oxononanoate aminotransferase: bioA (AZKH_2399).
4. 7,8-Diaminononanoate => Dethiobiotin. ATP + 7,8-Diaminononanoate + CO2 <=> ADP + Orthophosphate + Dethiobiotin (R03182, EC 6.3.3.3). Catalysed by dethiobiotin synthetase: bioD (AZKH_2395).
5. Dethiobiotin => Biotin. Dethiobiotin + Sulfur donor + 2 S-Adenosyl-L-methionine + 2 e- + 2 H+ <=> Biotin + 2 L-Methionine + 2 5'-Deoxyadenosine (R01078, EC 2.8.1.6). Catalysed by biotin synthase: bioB (AZKH_0994), bioB (AZKH_2513).

## Further reactions
  8-Amino-7-(carboxyamino)nonanoate => Dethiobiotin. 8-Amino-7-(carboxyamino)nonanoate + ATP <=> Dethiobiotin + ADP + Orthophosphate (R12934, EC 6.3.3.3). Catalysed by dethiobiotin synthetase: bioD.
  Biotin => Biotinyl-5'-AMP. ATP + Biotin <=> Diphosphate + Biotinyl-5'-AMP (R01074, EC 6.3.4.15). Catalysed by BirA family transcriptional regulator, biotin operon repressor / biotin---[acetyl-CoA-carboxylase] ligase: birA (AZKH_0673).
  Biotinyl-5'-AMP => Holo-[carboxylase]. Biotinyl-5'-AMP + Apo-[carboxylase] <=> AMP + Holo-[carboxylase] (R05145, EC 6.3.4.15). Catalysed by BirA family transcriptional regulator, biotin operon repressor / biotin---[acetyl-CoA-carboxylase] ligase: birA.

## Modules complete in this genome
  Biotin biosynthesis, pimeloyl-ACP/CoA => biotin (M00123)
  Pimeloyl-ACP biosynthesis, BioC-BioH pathway, malonyl-ACP => pimeloyl-ACP (M00572)
